Phosphotransferase system (PTS) - Chlamydia trachomatis RC-J/966
KEGG pathway ctmj02060
Organism: Chlamydia trachomatis RC-J/966 (Prokaryotes > Bacteria > Chlamydiota > Chlamydia)
Genes are placed on KEGG's reference pathway by orthology. The organism may not use every step.
Class: Environmental Information Processing > Membrane transport

The phosphoenolpyruvate (PEP)-dependent phosphotransferase system (PTS) is a major mechanism used by bacteria for uptake of carbohydrates, particularly hexoses, hexitols, and disaccharides, where the source of energy is from PEP. The PTS consists of two general components, enzyme I (EI) and histidine phosphocarrier protein (HPr), and of membrane-bound sugar specific permeases (enzymes II). Each enzyme II (EII) complex consists of one or two hydrophobic integral membrane domains (domains C and D) and two hydrophilic domains (domains A and B). EII complexes may exist as distinct proteins or as a single multidomain protein. The PTS catalyzes the uptake of carbohydrates and their conversion into their respective phosphoesters during transport. There are four successive phosphoryl transfers in the PTS. Initial autophosphorylation of EI, using PEP as a substrate, is followed by transfer of the phosphoryl group from EI to HPr. EIIA catalyzes the self-phosphoryl transfer from HPr after which the phosphoryl group is transferred to histidine or cysteine residues of EIIB. The sugar is transported through the membrane-bound EIIC and is phosphorylated by the appropriate sugar-specific EIIB.

## Interactions and regulation (reference wiring, genes placed by orthology)
  Key: -> activation, -| inhibition, => induced expression, =| repressed expression, --- binding, -+- dissociation, ..> indirect effect, -/- lost interaction, ... state change.
  CTRC966_01740 [ptsI] -> CTRC966_01745 [ptsH] (phosphorylation)
  Nitrogen is linked to CTRC966_01500 [ptsN]/CTRC966_01505 [ptsN] (relation type not given)

## Genes
  CTRC966_01740: phosphoenolpyruvate-protein phosphotransferase [K08483; EC 2.7.3.9]
  CTRC966_01745: phosphocarrier protein HPr [K02784]
  CTRC966_01500: PTS family membrane transport protein IIA subunit [K02806; EC 2.7.1.-]
  CTRC966_01505: PTS-family membrane transport protein IIA component [K02806; EC 2.7.1.-]
